Reactions with no subsystem in an organism or community that the file does not name (part 1 of 4)
Subsystem of bin_024 (David-Lee86/min-com-choc), a genome-scale metabolic model of an organism or community that the file does not name. It holds 746 reactions and 593 genes.

- ATP + 2-methylbutanoate + coenzyme A → diphosphate + AMP + (2S)-2-methylbutanoyl-CoA in the cytosol. RXN-18448, encoded by bin_024_contig7_10812_12710_+.
- a peptide with an N-terminal L-alanine + H2O → L-alanine + a peptide in the cytosol. 3.4.11.2-RXN, encoded by (bin_024_contig65_46240_48300_-) or (bin_024_contig65_48317_48874_-).
- L-alanine + UDP-N-acetyl-α-D-muramate + ATP → H+ + UDP-N-acetyl-α-D-muramoyl-L-alanine + phosphate + ADP in the cytosol. UDP-N-acetylmuramate:L-alanine ligase (ADP-forming), encoded by bin_024_contig103_10666_12102_-.
- H+ + pimeloyl-CoA + L-alanine → CO2 + coenzyme A + (8S)-8-amino-7-oxononanoate in the cytosol. 6-Carboxyhexanoyl-CoA:L-alanine C-carboxyhexanoyltransferase, encoded by (bin_024_contig7_75324_76043_+) or (bin_024_contig36_42227_42529_+) or (bin_024_contig36_41346_42194_+) or (bin_024_contig7_75977_76294_+).
- L-glutamate + L-alanine + ATP → γ-L-glutamyl-D-alanine + ADP + phosphate + H+ in the cytosol. RXN-20406, encoded by bin_024_contig71_10850_12226_-.
- glycine + γ-L-glutamyl-D-alanine + ATP → norophthalmate + ADP + phosphate + H+ in the cytosol. RXN-20407, encoded by bin_024_contig96_5690_6667_-.
- D-ribose [extracellular] + ATP [cytosol] + H2O [cytosol] → D-ribose [cytosol] + ADP [cytosol] + phosphate [cytosol] + H+ [cytosol]. ribose ABC transporter, encoded by (bin_024_contig81_76109_77359_+) or (bin_024_contig65_41290_42876_+) or (bin_024_contig81_77419_77613_+).
- D-ribose + glycine → norfuraneol + 2 H2O + glycine in the cytosol. RXN-18819, no gene assigned.
- norfuraneol + acetaldehyde → (2E)-2-ethylidene-4-hydroxy-5-methyl-3(2H)-furanone + H2O in the cytosol. RXN-9560, no gene assigned.
- norfuraneol + 1-propanal → (2E)-4-hydroxy-5-methyl-2-propylidene-3(2H)-furanone + H2O in the cytosol. RXN-9561, no gene assigned.
- norfuraneol + formaldehyde → 4-hydroxy-5-methyl-2-methylene-3(2H)-furanone + H2O in the cytosol. RXN-9559, no gene assigned.
- norfuraneol + 1-butanal → (2E)-2-butylidene-4-hydroxy-5-methyl-3(2H)-furanone + H2O in the cytosol. RXN-9562, no gene assigned.
- glycine + γ-L-glutamyl-(S)-2-aminobutanoate + ATP → ophthalmate + ADP + phosphate + H+ in the cytosol. RXN-20401, encoded by bin_024_contig96_5690_6667_-.
- 4-hydroxy-L-threonine ⇌ glycine + glycolaldehyde in the cytosol. 4-hydroxy-L-threonine aldolase, encoded by bin_024_contig91_15837_17132_+.
- L-allo-threonine ⇌ glycine + acetaldehyde in the cytosol. L-Allothreonine acetaldehyde-lyase, encoded by bin_024_contig91_15837_17132_+.
- ethanol + a ubiquinone ⇌ acetaldehyde + a ubiquinol in the cytosol. alcohol dehydrogenase (quinone), encoded by (bin_024_contig4_64153_65538_-) or (bin_024_contig4_65623_66465_-).
- 2 an oxidized CycA1 cytochrome [extracellular] + a ubiquinol [cytosol] ⇌ 2 a reduced CycA1 cytochrome [extracellular] + a ubiquinone [cytosol] + 2 H+ [cytosol]. RXN-15829, encoded by (bin_024_contig65_181064_181372_+) or (bin_024_contig65_181407_181721_+).
- D-proline + a ubiquinone → 1-pyrroline-2-carboxylate + a ubiquinol + H+ in the cytosol. RXN-11196, encoded by bin_024_contig26_10367_11317_-.
- L-proline + NAD(P)+ ⇌ 1-pyrroline-2-carboxylate + NAD(P)H + 2 H+ in the cytosol. L-proline:NAD+ 2-oxidoreductase, encoded by bin_024_contig92_5643_6542_-.
- D-glucopyranose + NAD(P)+ ⇌ D-glucono-1,5-lactone + NAD(P)H + H+ in the cytosol. beta-D-Glucose:NAD+ 1-oxoreductase, encoded by bin_024_contig106_16212_17012_+.
- D-glucopyranose + NADP+ ⇌ D-glucono-1,5-lactone + NADPH + H+ in the cytosol. beta-D-Glucose:NADP+ 1-oxoreductase, no gene assigned.
- 1-piperideine-2-carboxylate + NAD(P)H + 2 H+ → L-pipecolate + NAD(P)+ in the cytosol. L-Pipecolate:NADP+ 2-oxidoreductase, encoded by bin_024_contig92_5643_6542_-.
- NAD(P)+ + H+ + 2 e- → NAD(P)H in the cytosol. RXN-16333, no gene assigned.
- an electron-transfer quinone + NAD(P)H + H+ → an electron-transfer quinol + NAD(P)+ in the cytosol. NADH dehydrogenase (Menaquinone 7 & cpd00418 proton), encoded by bin_024_contig63_22689_23555_+.
- 2 an electron-transfer quinol [cytosol] + 4 H+ [cytosol] + dioxygen [cytosol] → 2 an electron-transfer quinone [cytosol] + 4 H+ [extracellular] + 2 H2O [cytosol]. RXN-20992, encoded by (bin_024_contig75_26912_27658_-) or (bin_024_contig75_28033_29370_-).
- an electron-transfer quinone [cytosol] + 2 H+ [extracellular] + 2 e- [cytosol] → an electron-transfer quinol [cytosol]. RXN0-5259, no gene assigned.
- an electron-transfer quinol [cytosol] + 2 an oxidized c-type cytochrome [extracellular] → an electron-transfer quinone [cytosol] + 2 H+ [cytosol] + 2 a reduced c-type cytochrome [extracellular]. RXN-15816, encoded by (bin_024_contig65_181064_181372_+) or (bin_024_contig65_181407_181721_+).
- 8 H+ [cytosol] + dioxygen [cytosol] + 4 a reduced c-type cytochrome [extracellular] → 4 H+ [extracellular] + 2 H2O [cytosol] + 4 an oxidized c-type cytochrome [extracellular]. CYTOCHROME-C-OXIDASE-RXN, encoded by (bin_024_contig30_13153_13560_+) or (bin_024_contig96_3849_4547_-).
- a ubiquinol [cytosol] + 2 an oxidized c-type cytochrome [extracellular] → 2 H+ [extracellular] + a ubiquinone [cytosol] + 2 a reduced c-type cytochrome [extracellular]. 1.10.2.2-RXN, encoded by (bin_024_contig65_181064_181372_+) or (bin_024_contig65_181407_181721_+).
- a ubiquinone + (S)-dihydroorotate → a ubiquinol + orotate in the cytosol. dihydroorotate dehydrogenase, encoded by bin_024_contig20_18309_19382_+.
- orotate + 2 H+ + 2 e- → (S)-dihydroorotate in the cytosol. RXN0-6490, no gene assigned.
- (S)-dihydroorotate + a menaquinone → orotate + a menaquinol in the cytosol. RXN0-6554, encoded by bin_024_contig20_18309_19382_+.
- a menaquinol [cytosol] + 2 an oxidized [NrfB protein] [extracellular] → a menaquinone [cytosol] + 2 a reduced [NrfB protein] [extracellular] + 2 H+ [extracellular]. menaquinol-cytochrome c reductase, encoded by (bin_024_contig65_181064_181372_+) or (bin_024_contig65_181407_181721_+).
- a menaquinone [cytosol] + 2 H+ [extracellular] + 2 e- [cytosol] → a menaquinol [cytosol]. TRANS-RXN0-234, no gene assigned.
- 2 a menaquinol [cytosol] + 4 H+ [cytosol] + dioxygen [cytosol] → 2 a menaquinone [cytosol] + 4 H+ [extracellular] + 2 H2O [cytosol]. cytochrome aa3-600 oxidase, encoded by (bin_024_contig75_26912_27658_-) or (bin_024_contig75_28033_29370_-).
- a menaquinone + NADPH + H+ → a menaquinol + NADP+ in the cytosol. NADPH dehydrogenase (quinone), encoded by bin_024_contig44_21155_21634_-.
- a menaquinol [cytosol] + 2 an oxidized c-type cytochrome [extracellular] → a menaquinone [cytosol] + 2 H+ [extracellular] + 2 a reduced c-type cytochrome [extracellular]. menaquinol-cytochrome c reductase, encoded by (bin_024_contig65_181064_181372_+) or (bin_024_contig65_181407_181721_+).
- a menaquinone + 2 H+ + 2 e- → a menaquinol in the cytosol. TRANS-RXN0-234, no gene assigned.
- (S)-malate + a menaquinone ⇌ oxaloacetate + a menaquinol in the cytosol. RXNI-3, encoded by bin_024_contig7_31477_32970_+.
- (S)-malate + NADP+ ⇌ H+ + NADPH + oxaloacetate in the cytosol. (S)-Malate:NADP+ oxidoreductase, no gene assigned.
- oxaloacetate + H+ → pyruvate + CO2 in the cytosol. Oxaloacetate carboxy-lyase, no gene assigned.
- (4S)-4-hydroxy-2-oxoglutarate ⇌ glyoxylate + pyruvate in the cytosol. L-4-hydroxy-2-oxoglutarate aldolase, encoded by bin_024_contig99_4031_4654_+.
- glyoxylate + NADPH + H+ → glycolate + NADP+ in the cytosol. Glycolate:NADP+ oxidoreductase, encoded by (bin_024_contig26_3_176_+) or (bin_024_contig111_14691_15542_-) or (bin_024_contig62_9416_10288_-).
- (S)-ureidoglycine + glyoxylate ⇌ N-carbamoyl-2-oxoglycine + glycine in the cytosol. RXN-11141, encoded by bin_024_contig9_6880_8106_-.
- 3-benzyl-3,6 -bis(cysteinylglycine)- 6-(hydroxymethyl)-diketopiperazine + 2 H2O ⇌ 3-benzyl-3,6 -bis(cysteinyl)- 6-(hydroxymethyl)-diketopiperazine + 2 glycine in the cytosol. RXN-15682, encoded by (bin_024_contig69_44934_45701_+) or (bin_024_contig69_45740_45940_+).
- glycine + H2O + dioxygen → glyoxylate + ammonium + hydrogen peroxide in the cytosol. Aminoacetic acid:oxygen oxidoreductase (deaminating), encoded by bin_024_contig19_8393_9361_-.
- pyruvate + 2 H+ + 2 e- → (R)-lactate in the cytosol. RXN0-5261, no gene assigned.
- an S-(1-hydroxy-2-oxopropyl)-[protein]-L-cysteine + H2O ⇌ a [protein]-L-cysteine + (R)-lactate + H+ in the cytosol. RXN-17634, encoded by (bin_024_contig68_40278_40805_+) or (bin_024_contig53_8384_8965_+) or (bin_024_contig52_19436_20056_-).
- an Nω-(1-hydroxy-2-oxopropyl)-[protein]-L-arginine + H2O ⇌ a [protein]-L-arginine + (R)-lactate + H+ in the cytosol. RXN-17630, encoded by (bin_024_contig68_40278_40805_+) or (bin_024_contig53_8384_8965_+) or (bin_024_contig52_19436_20056_-).
- (R)-lactate + H+ ⇌ (R)-lactic acid in the cytosol. RXN-22604, no gene assigned.
- (R)-lactic acid ⇌ (S)-lactic acid in the cytosol. LacR, no gene assigned.
- (R)-lactate + 2 an oxidized c-type cytochrome ⇌ pyruvate + 2 a reduced c-type cytochrome + 2 H+ in the cytosol. (R)-lactate:ferricytochrome-c 2-oxidoreductase, encoded by bin_024_contig7_30015_31274_+.
- hydrogen peroxide + 2 a reduced c-type cytochrome + 2 H+ → 2 H2O + 2 an oxidized c-type cytochrome in the cytosol. apocytochrome c peroxidase, encoded by (bin_024_contig65_184747_185187_-) or (bin_024_contig73_20374_21834_+) or (bin_024_contig65_184290_184469_-) or (bin_024_contig65_129515_130804_-).
- (S)-lactate + 2 an oxidized c-type cytochrome → pyruvate + 2 a reduced c-type cytochrome + 2 H+ in the cytosol. (S)-lactate:ferricytochrome-c 2-oxidoreductase, encoded by (bin_024_contig61_893_1795_+) or (bin_024_contig61_625_984_+) or (bin_024_contig115_43417_44565_-).
- H+ + pyruvate + thiamine diphosphate → 2-(α-hydroxyethyl)thiamine diphosphate + CO2 in the cytosol. pyruvate:thiamin diphosphate acetaldehydetransferase (decarboxylating), no gene assigned.
- 2-(α-hydroxyethyl)thiamine diphosphate + a [pyruvate dehydrogenase E2 protein] N6-lipoyl-L-lysine → a [pyruvate dehydrogenase E2 protein] N6-S-acetyldihydrolipoyl-L-lysine + thiamine diphosphate in the cytosol. 2-(α-hydroxyethyl)-TPP:[dihydrolipoyllysine-residue acetyltransferase]-lipoyllysine acetyltransferase, no gene assigned.
- pyruvate + hydroxylamine → pyruvic oxime + H2O in the cytosol. RXN-3482, no gene assigned.
- an O6-methylguanine in DNA + a [protein]-L-cysteine → a guanine in DNA + a [protein]-S-methyl-L-cysteine in the cytosol. 6-O-methylguanine-DNA methyltransferase, encoded by bin_024_contig65_3032_4096_+.
- an O4-methylthymine in DNA + a [protein]-L-cysteine ⇌ a thymine in DNA + a [protein]-S-methyl-L-cysteine in the cytosol. RXN-17824, encoded by bin_024_contig65_3032_4096_+.
- oxaloacetate + 2 H+ + 2 e- → (S)-malate in the cytosol. RXN-16329, no gene assigned.
- menaquinone-9 + (S)-malate → menaquinol-9 + oxaloacetate in the cytosol. RXN-21557, encoded by bin_024_contig7_31477_32970_+.
- 2 menaquinol-9 [cytosol] + 4 H+ [cytosol] + dioxygen [cytosol] → 2 menaquinone-9 [cytosol] + 4 H+ [extracellular] + 2 H2O [cytosol]. RXN-21392, encoded by (bin_024_contig75_26912_27658_-) or (bin_024_contig75_28033_29370_-).
- menaquinone-9 [cytosol] + 2 H+ [extracellular] + 2 e- [cytosol] → menaquinol-9 [cytosol]. RXN-21413, no gene assigned.
- menaquinone-9 [cytosol] + 5 H+ [cytosol] + NADH [cytosol] → 4 H+ [extracellular] + menaquinol-9 [cytosol] + NAD+ [cytosol]. RXN-21415, encoded by (bin_024_contig53_54312_54710_-) or (bin_024_contig65_217862_219043_-) or (bin_024_contig53_54829_55542_-).
- menaquinone-9 + 2 H+ + 2 e- → menaquinol-9 in the cytosol. RXN-21404, no gene assigned.
- menaquinone-9 + sn-glycerol 3-phosphate → menaquinol-9 + glycerone phosphate in the cytosol. RXN-21405, encoded by (bin_024_contig7_49345_49518_-) or (bin_024_contig7_49515_51053_-) or (bin_024_contig7_36448_38028_-).
- D-sedoheptulose 1,7-bisphosphate ⇌ glycerone phosphate + D-erythrose 4-phosphate in the cytosol. Sedoheptulose 1,7-bisphosphate D-glyceraldehyde-3-phosphate-lyase, encoded by (bin_024_contig37_2792_3376_-) or (bin_024_contig91_578_1774_+) or (bin_024_contig51_30364_30954_-) or (bin_024_contig37_3397_3864_-).
- D-sedoheptulose 1-phosphate ⇌ glycerone phosphate + D-erythrose in the cytosol. RXN-19916, encoded by (bin_024_contig37_2792_3376_-) or (bin_024_contig91_578_1774_+) or (bin_024_contig51_30364_30954_-) or (bin_024_contig37_3397_3864_-).
- β-D-fructofuranose 1-phosphate ⇌ glycerone phosphate + D-glyceraldehyde in the cytosol. D-Fructose 1-phosphate D-glyceraldehyde-3-phosphate-lyase, encoded by (bin_024_contig37_2792_3376_-) or (bin_024_contig91_578_1774_+) or (bin_024_contig51_30364_30954_-) or (bin_024_contig37_3397_3864_-).
- dihydroxyacetone + ATP ⇌ H+ + glycerone phosphate + ADP in the cytosol. ATP:glycerone phosphotransferase, encoded by (bin_024_contig26_4473_5801_-) or (bin_024_contig26_5828_6088_-).
- glycerone phosphate + NADH + H+ → sn-glycerol 3-phosphate + NAD+ in the cytosol. sn-Glycerol-3-phosphate:NAD+ 2-oxidoreductase, no gene assigned.
- sn-glycerol 3-phosphate + ubiquinone-8 → ubiquinol-8 + glycerone phosphate in the cytosol. glycerol-3-phosphate dehydrogenase (ubiquinone-8), encoded by (bin_024_contig7_49345_49518_-) or (bin_024_contig7_49515_51053_-) or (bin_024_contig7_36448_38028_-).
- glycerone phosphate + 2 H+ + 2 e- → sn-glycerol 3-phosphate in the cytosol. RXN0-5257, no gene assigned.
- ubiquinone-6 + sn-glycerol 3-phosphate → ubiquinol-6 + glycerone phosphate in the cytosol. sn-glycerol 3-phosphate:ubiquinone oxidoreductase, encoded by (bin_024_contig7_49345_49518_-) or (bin_024_contig7_49515_51053_-) or (bin_024_contig7_36448_38028_-).
- a menaquinone + sn-glycerol 3-phosphate → a menaquinol + glycerone phosphate in the cytosol. RXN-15740, encoded by (bin_024_contig7_49345_49518_-) or (bin_024_contig7_49515_51053_-) or (bin_024_contig7_36448_38028_-).
- D-glyceraldehyde + ATP ⇌ H+ + D-glyceraldehyde 3-phosphate + ADP in the cytosol. ATP:D-glyceraldehyde 3-phosphotransferase, encoded by (bin_024_contig26_4473_5801_-) or (bin_024_contig26_5828_6088_-).
- D-erythrose 4-phosphate ⇌ D-threose 4-phosphate in the cytosol. RXN-22715, encoded by bin_024_contig22_10819_11637_-.
- D-erythrulose 4-phosphate ⇌ D-erythrose 4-phosphate in the cytosol. RXN-17762, encoded by bin_024_contig81_74618_75100_+.
- a ubiquinol [cytosol] + 2 an oxidized [NapC protein] [extracellular] → a ubiquinone [cytosol] + 2 H+ [extracellular] + 2 a reduced [NapC protein] [extracellular]. 1.10.2.2-RXN, encoded by (bin_024_contig65_181064_181372_+) or (bin_024_contig65_181407_181721_+).
- a ubiquinone + 2 H+ + 2 e- → a ubiquinol in the cytosol. RXN0-5244, no gene assigned.
- 2 a ubiquinol [cytosol] + dioxygen [cytosol] + 8 H+ [cytosol] → 2 a ubiquinone [cytosol] + 8 H+ [extracellular] + 2 H2O [cytosol]. RXN-21817, encoded by bin_024_contig74_23_406_-.
- 2 a reduced cytochrome cm552 [extracellular] + a ubiquinone [cytosol] + 2 H+ [cytosol] → 2 an oxidized cytochrome cm552 [extracellular] + a ubiquinol [cytosol]. RXN-21454, no gene assigned.
- an oxidized cytochrome cm552 [extracellular] + e- [cytosol] → a reduced cytochrome cm552 [extracellular]. RXN-21453, no gene assigned.
- a ubiquinone [cytosol] + 2 H+ [extracellular] + 2 e- [cytosol] → a ubiquinol [cytosol]. RXN0-5244, no gene assigned.
- an oxidized c-type cytochrome [extracellular] + e- [cytosol] → a reduced c-type cytochrome [extracellular]. RXN-15815, no gene assigned.
- an electron-transfer quinone + H2O + a D-amino acid → an electron-transfer quinol + a 2-oxo carboxylate + ammonium in the cytosol. D-amino acid dehydrogenase (quinone), encoded by bin_024_contig26_10367_11317_-.
- a 2-oxo carboxylate + H+ → an aldehyde + CO2 in the cytosol. 2-oxo-acid carboxy-lyase, encoded by bin_024_contig65_199142_200833_+.
- a 2-oxo carboxylate + ammonium + 2 e- + 2 H+ → a D-amino acid + H2O in the cytosol. RXN0-6678, no gene assigned.
- 2 an electron-transfer quinol [cytosol] + dioxygen [cytosol] + 5 H+ [cytosol] → 2 an electron-transfer quinone [cytosol] + 5 H+ [extracellular] + 2 H2O [cytosol]. RXN-17801, encoded by bin_024_contig74_23_406_-.
- an electron-transfer quinone + NADPH + H+ → an electron-transfer quinol + NADP+ in the cytosol. NADPH dehydrogenase (quinone), encoded by bin_024_contig44_21155_21634_-.
- an electron-transfer quinone + 2 H+ + 2 e- → an electron-transfer quinol in the cytosol. RXN0-5259, no gene assigned.
- a plastoquinone + NAD(P)H + H+ ⇌ a plastoquinol + NAD(P)+ in the cytosol. NAD(P)H dehydrogenase (plastoquinone), encoded by bin_024_contig63_22689_23555_+.
- a quinone + NAD(P)H + H+ ⇌ a quinol + NAD(P)+ in the cytosol. RXN0-7386, encoded by bin_024_contig63_22689_23555_+.
- D-glycerate + NAD(P)+ ⇌ tartronate semialdehyde + NAD(P)H + H+ in the cytosol. (R)-Glycerate:NAD+ oxidoreductase, encoded by bin_024_contig62_9416_10288_-.
- NAD(P)H + phylloquinone + H+ → NAD(P)+ + phylloquinol in the cytosol. RXN-19671, encoded by bin_024_contig63_22689_23555_+.
- L-proline + NAD(P)+ ⇌ (S)-1-pyrroline-5-carboxylate + NAD(P)H + 2 H+ in the cytosol. L-Proline:NAD+ 5-oxidoreductase, encoded by (bin_024_contig66_21021_21191_-) or (bin_024_contig66_21181_21849_-).
- (S)-1-pyrroline-5-carboxylate + 2 e- + 3 H+ → L-proline in the cytosol. RXN0-7005, no gene assigned.
- a protein with a disulfide bond + NAD(P)H + H+ → a protein with reduced L-cysteine residues + NAD(P)+ in the cytosol. NAD(P)H2:protein-disulfide oxidoreductase, encoded by bin_024_contig81_117365_119497_+.
- succinate semialdehyde + NAD(P)+ + H2O ⇌ NAD(P)H + succinate + 2 H+ in the cytosol. Succinate-semialdehyde:NAD+ oxidoreductase, encoded by (bin_024_contig44_60889_61782_-) or (bin_024_contig66_10888_11073_+) or (bin_024_contig115_2_349_-) or (bin_024_contig66_9642_10835_+) or (bin_024_contig115_354_740_-) or (bin_024_contig111_16931_18415_-).
- NAD(P)H + (3R,5S)-3-hydroxy-1-pyrroline-5-carboxylate + 2 H+ → trans-4-hydroxy-L-proline + NAD(P)+ in the cytosol. RXN66-546, encoded by (bin_024_contig66_21021_21191_-) or (bin_024_contig66_21181_21849_-).
- D-glycerate + NAD(P)+ ⇌ hydroxypyruvate + NAD(P)H + H+ in the cytosol. D-Glycerate:NADP+ 2-oxidoreductase, encoded by (bin_024_contig26_3_176_+) or (bin_024_contig111_14691_15542_-).
- a 5-methyltetrahydrofolate + NAD(P)+ ⇌ a 5,10-methylenetetrahydrofolate + NAD(P)H + H+ in the cytosol. 5-methyltetrahydrofolate:NAD+ oxidoreductase, encoded by (bin_024_contig91_14327_14908_-) or (bin_024_contig51_88207_89073_-) or (bin_024_contig65_166003_166740_+).
- D-glycerate + NAD+ ⇌ H+ + hydroxypyruvate + NADH in the cytosol. D-Glycerate:NADP+ 2-oxidoreductase, no gene assigned.
- succinate semialdehyde + NADP+ + H2O ⇌ succinate + NADPH + 2 H+ in the cytosol. Succinate-semialdehyde:NADP+ oxidoreductase, encoded by (bin_024_contig44_60889_61782_-) or (bin_024_contig66_10888_11073_+) or (bin_024_contig115_2_349_-) or (bin_024_contig66_9642_10835_+) or (bin_024_contig115_354_740_-) or (bin_024_contig111_16931_18415_-).
- a quinone + NADPH + H+ ⇌ a quinol + NADP+ in the cytosol. NADPH dehydrogenase (quinone), encoded by bin_024_contig44_21155_21634_-.
- S-adenosyl-L-methionine + a [release factor]-L-glutamine → a [release factor]-N5-methyl-L-glutamine + S-adenosyl-L-homocysteine + H+ in the cytosol. RXN0-1241, encoded by (bin_024_contig18_10705_11181_-) or (bin_024_contig18_11133_11552_-).
- S-adenosyl-L-homocysteine + H2O + H+ → ammonium + S-inosyl-L-homocysteine in the cytosol. S-Adenosyl-L-homocysteine aminohydrolase, encoded by bin_024_contig65_171757_173064_+.
- ATP + isobutanoate + coenzyme A → diphosphate + AMP + isobutanoyl-CoA in the cytosol. RXN-18447, encoded by bin_024_contig7_10812_12710_+.
- β-D-galactofuranose [extracellular] + ATP [cytosol] + H2O [cytosol] → β-D-galactofuranose [cytosol] + ADP [cytosol] + phosphate [cytosol] + H+ [cytosol]. ATP phosphohydrolase (monosaccharide-importing), encoded by (bin_024_contig81_76109_77359_+) or (bin_024_contig65_41290_42876_+) or (bin_024_contig81_77419_77613_+).
- α-D-galactofuranose [extracellular] + ATP [cytosol] + H2O [cytosol] → α-D-galactofuranose [cytosol] + phosphate [cytosol] + ADP [cytosol] + H+ [cytosol]. ATP phosphohydrolase (monosaccharide-importing), encoded by (bin_024_contig81_76109_77359_+) or (bin_024_contig65_41290_42876_+) or (bin_024_contig81_77419_77613_+).
- ATP + 3-methylbutanoate + coenzyme A → diphosphate + AMP + 3-methylbutanoyl-CoA in the cytosol. RXN-18446, encoded by bin_024_contig7_10812_12710_+.
- ATP [cytosol] + H2O [cytosol] + D-xylose [extracellular] → ADP [cytosol] + phosphate [cytosol] + H+ [cytosol] + D-xylose [cytosol]. xylose ABC transporter, encoded by (bin_024_contig81_76109_77359_+) or (bin_024_contig65_41290_42876_+) or (bin_024_contig81_77419_77613_+).
- D-galactose [extracellular] + ATP [cytosol] + H2O [cytosol] → D-galactose [cytosol] + ADP [cytosol] + phosphate [cytosol] + H+ [cytosol]. D-galactose ABC transporter, encoded by (bin_024_contig81_76109_77359_+) or (bin_024_contig65_41290_42876_+) or (bin_024_contig81_77419_77613_+).
- H2O [cytosol] + ATP [cytosol] + L-arabinose [extracellular] → phosphate [cytosol] + ADP [cytosol] + H+ [cytosol] + L-arabinose [cytosol]. ABC-2-RXN, encoded by (bin_024_contig81_76109_77359_+) or (bin_024_contig65_41290_42876_+) or (bin_024_contig81_77419_77613_+).
- UDP-N-acetyl-α-D-glucosamine + galactosyl2-(glucosyl)2-(heptosyl)3-Kdo2-lipid A-bisphosphate (Salmonella typhimurium) → lipid A-core oligosaccharide (Salmonella typhimurium) + UDP + H+ in the cytosol. RXN-22502, encoded by bin_024_contig79_14943_16028_+.
- IMP + H2O ⇌ 5-formamido-1-(5-phospho-D-ribosyl)-imidazole-4-carboxamide in the cytosol. IMP 1,2-hydrolase (decyclizing), encoded by (bin_024_contig99_5318_5917_+) or (bin_024_contig99_6135_6896_+).
- an N10-formyltetrahydrofolate + 5-amino-1-(5-phospho-D-ribosyl)imidazole-4-carboxamide ⇌ a tetrahydrofolate + 5-formamido-1-(5-phospho-D-ribosyl)-imidazole-4-carboxamide in the cytosol. 10-Formyltetrahydrofolate:5'-phosphoribosyl-5-amino-4-, encoded by (bin_024_contig99_5318_5917_+) or (bin_024_contig99_6135_6896_+).
- an N10-formyltetrahydrofolate + an L-methionyl-[initiator tRNAMet] ⇌ a tetrahydrofolate + an N-formyl-L-methionyl-[initiator tRNAmet] + H+ in the cytosol. 10-formyltetrahydrofolate:L-methionyl-tRNA N-formyltransferase, encoded by bin_024_contig56_2289_3200_+.
- β-citryl-L-glutamine + H2O → L-glutamine + citrate in the cytosol. RXN-20718, encoded by (bin_024_contig17_7243_7824_+) or (bin_024_contig17_7781_8008_+).
- L-glutamine + an L-glutamyl-[tRNAGln] + ATP + H2O → L-glutamate + an L-glutaminyl-[tRNAGln] + phosphate + ADP + H+ in the cytosol. 6.3.5.7-RXN, encoded by (bin_024_contig83_55758_57215_+) or (bin_024_contig9_12127_13305_-) or (bin_024_contig40_7394_8383_-) or (bin_024_contig40_6896_7309_-) or (bin_024_contig83_54274_54639_+) or (bin_024_contig40_8383_8580_-) or (bin_024_contig83_54772_55761_+) or (bin_024_contig83_53981_54274_+) or (bin_024_contig40_5442_6899_-).
- L-glutamate ⇌ D-glutamate in the cytosol. L-Glutamate racemase, encoded by (bin_024_contig3_7789_8250_+) or (bin_024_contig3_8325_8468_+).
- a (6S)-5-formyltetrahydrofolate + L-glutamate + ATP → a (6S)-5-formyltetrahydrofolate + ADP + phosphate in the cytosol. RXN-6341, encoded by (bin_024_contig64_1252_1866_+) or (bin_024_contig64_619_1191_+).
- L-glutamate + 7,8-dihydropteroate + ATP → H+ + 7,8-dihydrofolate monoglutamate + phosphate + ADP in the cytosol. 7,8-dihydropteroate:L-glutamate ligase (ADP-forming), encoded by (bin_024_contig64_1252_1866_+) or (bin_024_contig64_619_1191_+).
- L-glutamate + (S)-2-aminobutanoate + ATP → γ-L-glutamyl-(S)-2-aminobutanoate + ADP + phosphate + H+ in the cytosol. RXN-20400, encoded by bin_024_contig71_10850_12226_-.
- L-leucine + 2-oxoglutarate ⇌ L-glutamate + 4-methyl-2-oxopentanoate in the cytosol. L-Leucine:2-oxoglutarate aminotransferase, encoded by bin_024_contig21_153_1196_-.
- L-isoleucine + 2-oxoglutarate ⇌ L-glutamate + (3S)-3-methyl-2-oxopentanoate in the cytosol. L-Isoleucine:2-oxoglutarate aminotransferase, encoded by bin_024_contig21_153_1196_-.
- (R)-2,3-dihydroxy-3-methylpentanoate ⇌ (3S)-3-methyl-2-oxopentanoate + H2O in the cytosol. 2,3-Dihydroxy-3-methylvalerate dehydratase, encoded by bin_024_contig30_27062_28354_-.
- L-glutamine + an L-aspartyl-[tRNAAsn] + ATP + H2O → L-glutamate + an L-asparaginyl-[tRNAAsn] + phosphate + ADP + H+ in the cytosol. Asn-tRNAAsn:L-glutamine amido-ligase (ADP-forming), encoded by (bin_024_contig83_55758_57215_+) or (bin_024_contig9_12127_13305_-) or (bin_024_contig40_7394_8383_-) or (bin_024_contig40_6896_7309_-) or (bin_024_contig83_54274_54639_+) or (bin_024_contig40_8383_8580_-) or (bin_024_contig83_54772_55761_+) or (bin_024_contig83_53981_54274_+) or (bin_024_contig40_5442_6899_-).
- cobyrinate + L-glutamine + ATP + H2O → cob(II)yrinate c-monoamide + L-glutamate + ADP + phosphate + H+ in the cytosol. RXN-14256, no gene assigned.
- cob(II)yrinate c-monoamide + L-glutamine + ATP + H2O → cob(II)yrinate a,c-diamide + L-glutamate + ADP + phosphate + H+ in the cytosol. RXN-14257, no gene assigned.
- 2 ATP + 2 cob(II)yrinate a,c-diamide + a [reduced flavoprotein] → 2 adenosyl-cob(III)yrinate a,c-diamide + 2 triphosphate + an [oxidized flavoprotein] + 2 H+ in the cytosol. RXN-19339, encoded by bin_024_contig65_76025_76633_+.
- 7,8-dihydropterin + H2O + H+ ⇌ 7,8-dihydrolumazine + ammonium in the cytosol. dihydropterin deaminase, encoded by (bin_024_contig65_36757_37782_-) or (bin_024_contig91_23359_23826_-) or (bin_024_contig65_36521_36703_-).
- a dipeptidyl-peptidase IV substrate + H2O → a dipeptide + a peptide + 2 H+ in the cytosol. DPP IV/CD26, encoded by bin_024_contig78_4513_6750_+.
- H2O + a dipeptide → 2 a proteinogenic amino acid in the cytosol. MDP, encoded by (bin_024_contig69_44934_45701_+) or (bin_024_contig69_45740_45940_+).
- β-citryl-L-glutamate + H2O → L-glutamate + citrate in the cytosol. RXN-20717, encoded by (bin_024_contig17_7243_7824_+) or (bin_024_contig17_7781_8008_+).
- UDP-α-D-glucose ⇌ H2O + UDP-4-dehydro-6-deoxy-α-D-glucose in the cytosol. UDPglucose 4,6-hydro-lyase, encoded by (bin_024_contig4_54996_55142_-) or (bin_024_contig4_54086_54949_-).
- H+ + 7,8-dihydro-8-oxoguanine + H2O ⇌ urate + ammonium in the cytosol. 8-oxoguanine aminohydrolase, encoded by (bin_024_contig65_35463_35861_-) or (bin_024_contig65_34501_35499_-).
- a [dinitrogen reductase]-Nω-α-( ADP-D-ribosyl)-L-arginine + H2O → ADP-D-ribose + a [dinitrogen reductase]-L-arginine in the cytosol. ADP-D-ribosyl-[dinitrogen reductase] ADP-ribosylhydrolase, encoded by (bin_024_contig77_4153_4920_-) or (bin_024_contig77_4890_5780_-).
- ADP-D-ribose + H2O → AMP + D-ribofuranose 5-phosphate + 2 H+ in the cytosol. ADPribose ribophosphohydrolase, encoded by bin_024_contig87_26204_26770_-.
- N-acetyl-L-citrulline + H2O ⇌ L-citrulline + acetate in the cytosol. N-acetyl-L-citrulline amidohydrolase, encoded by (bin_024_contig17_22637_23812_+) or (bin_024_contig40_21947_23206_+).
- H2O + N-acetyl-D-galactosamine 6-phosphate ⇌ D-galactosamine 6-phosphate + acetate in the cytosol. N-Acetyl-D-galactosamine 6-phosphate amidohydrolase, encoded by (bin_024_contig9_19342_20460_+) or (bin_024_contig9_15825_16778_+).
- acetic acid ⇌ acetate + H+ in the cytosol. RXN-22319, no gene assigned.
- 28 UDP-α-D-galactofuranose + β-D-galactofuranosyl-(1→5)-β-D-galactofuranosyl-(1→4)-α-L-rhamnopyranosyl-(1→3)-N-acetyl-α-D-glucosaminyl-diphospho-trans,octacis-decaprenol ⇌ 28 UDP + [β-D-Galf-(1->5)-β-D-Galf-(1->6)]14-β-D-Galf-(1→5)-β-D-Galf-(1→4)-Rha-GlcNAc-P-P-C50 + 28 H+ in the cytosol. RXN-11077, encoded by bin_024_contig15_6788_7654_+.
- glycerophosphoserine + H2O → sn-glycerol 3-phosphate + L-serine + H+ in the cytosol. Glycerophosphodiester phosphodiesterase (Glycerophosphoserine), encoded by bin_024_contig76_16318_17373_+.
- a tRNAsec + L-serine + ATP → an L-seryl-[tRNAsec] + diphosphate + AMP in the cytosol. RXN0-2161, encoded by bin_024_contig95_3062_4324_-.
- 3 L-serine + 3 2,3-dihydroxybenzoate + 6 ATP → enterobactin + 6 AMP + 6 diphosphate + 3 H+ in the cytosol. 2,3-dihydroxybenzoate:L-serine ligase, encoded by bin_024_contig34_126_3455_-.
- 3 an N-(2,3-dihydroxybenzoyl)-seryl-[EntF L-seryl-carrier protein] ⇌ enterobactin + 3 a holo-[EntF L-seryl-carrier protein] in the cytosol. enterochelin synthase, no gene assigned.
- enterobactin + Fe3+ → iron(III)-enterobactin complex + 6 H+ in the cytosol. RXN-20002, no gene assigned.
- a holo-[EntF L-seryl-carrier protein] + (L-seryl)adenylate ⇌ a seryl-[EntF L-seryl-carrier protein] + AMP + H+ in the cytosol. RXN-15890, no gene assigned.
- a 2,3-dihydroxybenzoyl-[EntB aryl-carrier protein] + a seryl-[EntF L-seryl-carrier protein] ⇌ a holo-[EntB aryl-carrier protein] + an N-(2,3-dihydroxybenzoyl)-seryl-[EntF L-seryl-carrier protein] + H+ in the cytosol. RXN-15891, no gene assigned.
- 2,3-dihydroxybenzoate + a holo-[EntB aryl-carrier protein] + ATP → a 2,3-dihydroxybenzoyl-[EntB aryl-carrier protein] + AMP + diphosphate in the cytosol. RXN-19445, no gene assigned.
- (2,3-dihydroxybenzoyl)adenylate + a holo-[EntB aryl-carrier protein] ⇌ a 2,3-dihydroxybenzoyl-[EntB aryl-carrier protein] + AMP + H+ in the cytosol. RXN0-6442, no gene assigned.
- L-serine + ATP + H+ → (L-seryl)adenylate + diphosphate in the cytosol. rxn00418, no gene assigned.
- L-serine → pyruvate + ammonium in the cytosol. L-serine ammonia-lyase, encoded by (bin_024_contig53_1648_2187_-) or (bin_024_contig53_1464_1598_-) or (bin_024_contig53_2547_2825_-).
- (1S,2R)-1-C-(indol-3-yl)glycerol 3-phosphate + L-serine → L-tryptophan + H2O + D-glyceraldehyde 3-phosphate in the cytosol. L-Serine hydro-lyase (adding indoleglycerol-phosphate), encoded by bin_024_contig1_61223_61462_-.
- palmitoyl-CoA + L-serine + H+ → 3-dehydrosphinganine + CO2 + coenzyme A in the cytosol. Palmitoyl-CoA:L-serine C-palmitoyltransferase (decarboxylating), encoded by (bin_024_contig7_75324_76043_+) or (bin_024_contig7_75977_76294_+).
- stearoyl-CoA + L-serine + H+ → C20 3-dehydrosphinganine + CO2 + coenzyme A in the cytosol. RXN-20396, encoded by (bin_024_contig7_75324_76043_+) or (bin_024_contig7_75977_76294_+).
- an sn-glycero-3-phospho-N-(acyl)ethanolamine + H2O → an N-acylethanolamine + sn-glycerol 3-phosphate + H+ in the cytosol. RXN-20557, encoded by bin_024_contig76_16318_17373_+.
- glycerophosphoglycerol + H2O → glycerol + sn-glycerol 3-phosphate + H+ in the cytosol. Glycerophosphodiester phosphodiesterase (Glycerophosphoglycerol), encoded by bin_024_contig76_16318_17373_+.
- scyllo-inosose ⇌ H2O + 3D-(3,5/4)-trihydroxycyclohexane-1,2-dione in the cytosol. 2,4,6/3,5-Pentahydroxycyclohexanone hydro-lyase, encoded by (bin_024_contig90_51271_51777_+) or (bin_024_contig65_229671_229814_+) or (bin_024_contig65_230042_230614_+) or (bin_024_contig90_51804_52052_+).
- 3D-(3,5/4)-trihydroxycyclohexane-1,2-dione + H2O → 5-deoxy-D-glucuronate + H+ in the cytosol. rxn12147, encoded by bin_024_contig90_49248_51104_+.
- 5-deoxy-D-glucuronate ⇌ 5-dehydro-2-deoxy-D-gluconate in the cytosol. 5-deoxy-D-glucuronate aldose-ketose-isomerase, encoded by bin_024_contig90_52278_52832_+.
- 5-dehydro-2-deoxy-D-gluconate + ATP → H+ + 5-dehydro-2-deoxy-D-gluconate 6-phosphate + ADP in the cytosol. ATP:5-dehydro-2-deoxy-D-gluconate 6-phosphotransferase, encoded by bin_024_contig90_47283_49223_+.
- uroporphyrinogen-III + 4 H+ ⇌ coproporphyrinogen III + 4 CO2 in the cytosol. Uroporphyrinogen-III carboxy-lyase, encoded by bin_024_contig4_42688_43737_-.
- sn-glycero-3-phosphoethanolamine + H2O → sn-glycerol 3-phosphate + ethanolamine + H+ in the cytosol. glycerophosphorylethanolamine phosphodiesterase, encoded by bin_024_contig76_16318_17373_+.
- sn-glycero-3-phospho-N-(arachidonoyl)ethanolamine + H2O → anandamide + sn-glycerol 3-phosphate + H+ in the cytosol. RXN-20556, encoded by bin_024_contig76_16318_17373_+.
- 3-phenyl-2-oxopropanoate + H+ → phenylacetaldehyde + CO2 in the cytosol. Phenylpyruvate carboxy-lyase, no gene assigned.
- 1-kestotriose + H2O → D-fructofuranose + sucrose in the cytosol. RXN-1841, encoded by (bin_024_contig4_14528_15988_-) or (bin_024_contig4_15900_16460_-).
- sucrose + a levan → a levan + D-glucopyranose in the cytosol. LEVANSUCRASE-RXN, encoded by (bin_024_contig25_645_1118_+) or (bin_024_contig25_1_645_+) or (bin_024_contig86_29441_30778_+).
- a levan + H2O → a fructooligosaccharide in the cytosol. (2->6)-beta-D-fructan fructanohydrolase, encoded by (bin_024_contig4_14528_15988_-) or (bin_024_contig4_15900_16460_-).
- sucrose + 6-kestotriose → 6,6-kestotetraose + D-glucopyranose in the cytosol. RXN-9068, encoded by (bin_024_contig25_645_1118_+) or (bin_024_contig25_1_645_+) or (bin_024_contig86_29441_30778_+).
- an mRNA + H2O → 2 an mRNA fragment in the cytosol. Enterobacter ribonuclease, encoded by bin_024_contig106_11748_12296_-.
- a protein + ATP + H2O → 2 a peptide + ADP + phosphate in the cytosol. ATP-dependent HslV-HslU proteinase, encoded by bin_024_contig75_38763_39347_+.
- an N3-methyladenine in DNA + H2O → a DNA containing an apurinic/apyrimidinic site + 3-methyladenine in the cytosol. 3-methyladenine DNA glycosylase I, encoded by bin_024_contig75_3252_3860_-.
- a DNA containing an apurinic/apyrimidinic site → a DNA with 3'-terminal unsaturated sugar + a 5'-phospho-[DNA] + H+ in the cytosol. AP endonuclease class I, encoded by bin_024_contig9_42986_43666_+.
- a [DNA]-3'-hydroxyl + a 5'-phospho-[DNA] + NAD+ → a deoxyribonucleic acid + AMP + β-nicotinamide D-ribonucleotide + H+ in the cytosol. DNA joinase, encoded by (bin_024_contig8_9210_9974_-) or (bin_024_contig20_40144_41265_+) or (bin_024_contig20_41192_41740_+) or (bin_024_contig103_3_1013_-).
- a 2'-deoxyribonucleoside 5'-triphosphate + a deoxyribonucleic acid → diphosphate + a deoxyribonucleic acid in the cytosol. DNA-DIRECTED-DNA-POLYMERASE-RXN, encoded by (bin_024_contig93_33023_34825_+) or (bin_024_contig13_21390_22445_-) or (bin_024_contig71_27532_27804_-) or (bin_024_contig71_27117_27545_-) or (bin_024_contig83_46379_46969_+) or (bin_024_contig13_20217_21008_-) or (bin_024_contig13_19817_20467_-) or (bin_024_contig67_12909_13337_+) or (bin_024_contig108_8490_9080_-) or (bin_024_contig77_1036_1947_+) or (bin_024_contig35_7159_8160_+) or (bin_024_contig93_31243_33006_+) or (bin_024_contig115_37890_38063_+) or (bin_024_contig67_12635_12838_+) or (bin_024_contig45_12242_13153_-) or (bin_024_contig75_15296_15739_+) or (bin_024_contig87_26820_27959_+) or (bin_024_contig119_5764_7620_-).
- a 2'-deoxyribonucleoside 5'-triphosphate + a deoxyribonucleic acid → a deoxyribonucleic acid + 2 phosphate in the cytosol. RXN-20927, encoded by (bin_024_contig93_33023_34825_+) or (bin_024_contig13_21390_22445_-) or (bin_024_contig71_27532_27804_-) or (bin_024_contig71_27117_27545_-) or (bin_024_contig83_46379_46969_+) or (bin_024_contig13_20217_21008_-) or (bin_024_contig13_19817_20467_-) or (bin_024_contig67_12909_13337_+) or (bin_024_contig108_8490_9080_-) or (bin_024_contig77_1036_1947_+) or (bin_024_contig35_7159_8160_+) or (bin_024_contig93_31243_33006_+) or (bin_024_contig115_37890_38063_+) or (bin_024_contig67_12635_12838_+) or (bin_024_contig45_12242_13153_-) or (bin_024_contig75_15296_15739_+) or (bin_024_contig87_26820_27959_+) or (bin_024_contig119_5764_7620_-).
- a 2'-deoxyribonucleoside 5'-triphosphate + a deoxyribonucleic acid → diphosphate + a deoxyribonucleic acid in the cytosol. RNA-DIRECTED-DNA-POLYMERASE-RXN, encoded by bin_024_contig107_4890_5066_+.
- β-nicotinamide D-ribonucleotide + H2O ⇌ ammonium + β-nicotinate D-ribonucleotide in the cytosol. Nicotinamide-D-ribonucleotide amidohydrolase, encoded by bin_024_contig5_254_739_-.
- a [DNA ligase]-N6-(5'-adenylyl)-L-lysine + a 5'-phospho-[DNA] + 2 H+ → an adenosine-5'-diphospho-5'-[DNA] + a [DNA ligase]-L-lysine in the cytosol. RXN-17918, no gene assigned.
- an adenosine-5'-diphospho-5'-[DNA] + a [DNA]-3'-hydroxyl → a deoxyribonucleic acid + AMP + H+ in the cytosol. RXN-17919, no gene assigned.
- NAD+ + a [DNA ligase]-L-lysine → a [DNA ligase]-N6-(5'-adenylyl)-L-lysine + β-nicotinamide D-ribonucleotide + 2 H+ in the cytosol. RXN-17920, no gene assigned.
- GTP + a [DNA ligase]-L-lysine → a [DNA ligase]-L-lysine-guanylate + diphosphate + H+ in the cytosol. RXN-17921, no gene assigned.
- a [DNA ligase]-L-lysine-guanylate + a 5'-phospho-[DNA] + 2 H+ → guaosine-5'-diphospho-5'-[DNA] + a [DNA ligase]-L-lysine in the cytosol. RXN-17922, no gene assigned.